1441379.3 (emmamglass/PATHGENN): Glycerolipid metabolism
Organism: Mycoplasmoides pneumoniae M29
5 reactions and 3 genes.
The model file names no subsystems; reactions are grouped by the subsystem or pathway that their identifiers have in BiGG, VMH, KEGG or MetaCyc, so a group may be only a fragment of its pathway.
Gene identifiers with a prefix, such as mpn:MPN483, appear to be sequence matches in KEGG and can belong to other species.

reaction | equation | compartment | EC | gene rule | PMID
rxn06219_c: UDPglucose:1,2-diacylglycerol 3-D-glucosyltransferase | 1,2-Diacyl-sn-glycerol + UDP-glucose <=> Glcbeta1->3acyl2Gro + UDP | cytosol | 2.4.1.157, 2.4.1.336 | mpn:MPN483 | -
rxn06671_c: Diglucosyl diacylglycerol synthase | UDP-glucose + Glcbeta1->3acyl2Gro <=> Diglucosyl-diacylglycerol + UDP | cytosol | 2.4.1.-, 2.4.1.315 | mpn:MPN483 | -
rxn15536_c: Diacylglycerol Acylhydrolase | H2O + 1,2-Diacyl-sn-glycerol <=> Carboxylic acid + Glyceride + H+ | cytosol | 3.1.1.3, 3.1.1.79 | uue:UUR10_0021 | -
rxn15315_c: Triacylglycerol acylhydrolase | Triglyceride + H2O <=> 1,2-Diacyl-sn-glycerol + Fatty acid + H+ | cytosol | 3.1.1.3 | uue:UUR10_0021 | -
rxn00615_c: ATP:glycerol 3-phosphotransferase | Glycerol + ATP <=> ADP + H+ + Glycerol-3-phosphate | cytosol | 2.7.1.30 | mpm:MPNA0500 | -